Unassigned in Neisseria meningitidis 2842STDY5881431
Subsystem of AGORA2 Neisseria meningitidis 2842STDY5881431, a genome-scale metabolic model of Neisseria meningitidis 2842STDY5881431, version 2.01. It holds 3 reactions and 2 genes.
Reactions are grouped by the subsystem they have in other AGORA2 strains.

- ATP + D-glycerate → 3-Phospho-D-glycerate + ADP + H+ in the cytoplasm. ATP:(R)-Glycerate 3-Phosphotransferase Ec:2.7.1.31, encoded by A1S89_RS01755. MetaNetX MNXR2756.
- Isocitrate + NADP+ ⇌ oxalatosuccinate(3-) + H+ + NADPH in the cytoplasm. Isocitrate:NADP+ Oxidoreductase (Decarboxylating) Ec:1.1.1.42, encoded by A1S89_RS10300. KEGG R01899; MetaNetX MNXR105340.
- oxalatosuccinate(3-) + H+ → 2-Oxoglutarate + CO2 in the cytoplasm. Oxalosuccinate:NADP+ Oxidoreductase (Decarboxylating) Ec:1.1.1.42, encoded by A1S89_RS10300. KEGG R00268; MetaNetX MNXR105305.

Genes: A1S89_RS10300, A1S89_RS01755